# ABC transporters - Streptomyces sp. 769
KEGG pathway stre02010
Organism: Streptomyces sp. 769 (Prokaryotes > Bacteria > Actinomycetota > Streptomyces)
Genes are placed on KEGG's reference pathway by orthology. The organism may not use every step.
Class: Environmental Information Processing > Membrane transport

Interactions and regulation (reference wiring, genes placed by orthology):
Orthophosphate is linked to the complex of GZL_04181 [pstB] + GZL_04180 [pstA] + GZL_04179 [pstC] + GZL_04178 [pstS]/GZL_07124 [pstS] (relation type not given).
Teichoic acid is linked to the complex of GZL_05462 [tagH]/GZL_01987 [tagH] + GZL_05463 [tagG]/GZL_01988 [tagG] (relation type not given).
Alkanesulfonate is linked to the complex of GZL_01798 [ssuB]/GZL_02718 [ssuB]/GZL_07840 [ssuB] + GZL_01797 [ssuC]/GZL_02719 [ssuC]/GZL_07841 [ssuC] + GZL_01799 [ssuA]/GZL_07842 [ssuA]/GZL_02717 [ssuA] (relation type not given).
Hemine is linked to the complex of GZL_02762 [hrtA] + GZL_02761 [hrtB] (relation type not given).
Oleandomycin is linked to the complex of GZL_06270 [oleC4] + GZL_06269 [oleC5] (relation type not given).
Spermidine/Putrescine is linked to the complex of GZL_03094 [potA] + GZL_03092 [potB] + GZL_03091 [potC] + GZL_03095 [potD]/GZL_03100 [potD] (relation type not given).
Thiamine is linked to the complex of GZL_03115 [thiQ] + GZL_03116 [thiP] + GZL_03117 [thiB] (relation type not given).
Molybdate is linked to the complex of GZL_07700 [modC] + GZL_07699 [modA] (relation type not given).
L-Glutamate is linked to the complex of GZL_02976 [gluA] + GZL_02979 [gluD]/GZL_02570 [gluD] + GZL_02978 [gluC]/GZL_02571 [gluC] + GZL_02977 [gluB]/GZL_04028 [gluB]/GZL_02572 [gluB] (relation type not given).
2-Aminoethylphosphonate is linked to the complex of GZL_05599 [phnV] + GZL_05597 [phnT] + GZL_05600 [phnS] + GZL_05598 [phnU] (relation type not given).
Maltose/Maltodextrin is linked to GZL_04088 [msmX] (relation type not given).
Betaine/Choline/L-Proline is linked to the complex of GZL_03860 [proV]/GZL_07044 [proV] + GZL_07045 [proW]/GZL_03858 [proW] + GZL_03857 [proX] (relation type not given).
Betaine/Choline/L-Proline is linked to the complex of GZL_04268 [opuA]/GZL_04779 [opuA]/GZL_05529 [opuA] + GZL_04266 [opuBD] group (GZL_04266 [opuBD], GZL_04267 [opuBD], GZL_04775 [opuBD], GZL_04777 [opuBD], GZL_05528 [opuBD], GZL_05530 [opuBD]) + GZL_04265 [opuC]/GZL_04778 [opuC]/GZL_05527 [opuC] (relation type not given).
Galactose oligosaccharide/Cyclomaltodextrin/Maltodextrin is linked to the complex of GZL_04088 [msmX] + GZL_06295 [ganQ] + GZL_06294 [ganP] + GZL_06293 [cycB] (relation type not given).
L-Valine/L-Leucine/L-Isoleucine is linked to the complex of GZL_06528 [livF] + GZL_06529 [livG] + GZL_06530 [livM] + GZL_06531 [livH] + GZL_06532 [livK]/GZL_03948 [livK] (relation type not given).
Melibiose/Raffinose/Isomaltotriose is linked to GZL_04088 [msmX] (relation type not given).
Mannitol/D-Sorbitol is linked to the complex of GZL_04088 [msmX] + GZL_07364 [smoG] + GZL_07365 [smoF] + GZL_07366 [smoE] (relation type not given).
D-Methionine is linked to the complex of GZL_07137 [metN]/GZL_00831 [metN] + GZL_07138 [metI]/GZL_00830 [metI] + GZL_07139 [metQ]/GZL_00832 [metQ] (relation type not given).
Sucrose/Maltose/alpha,alpha-Trehalose is linked to the complex of GZL_05485 [aglE] + GZL_04088 [msmX] + GZL_05483 [aglG] + GZL_05484 [aglF] (relation type not given).
Oligopeptide is linked to the complex of GZL_03591 [oppF] + GZL_03592 [oppD] + GZL_03593 [oppC] + GZL_03594 [oppB] + GZL_03595 [oppA] (relation type not given).
alpha,alpha-Trehalose/Maltose is linked to GZL_06655 [thuE] (relation type not given).
N-Acetyl-D-glucosamine is linked to the complex of GZL_02797 [ngcG] + GZL_02798 [ngcF] + GZL_02799 [ngcE] (relation type not given).
Glutathione is linked to the complex of GZL_00833 [gsiA] + GZL_00834 [gsiD] + GZL_00835 [gsiC] + GZL_00836 [gsiB] (relation type not given).
Cellobiose is linked to GZL_04088 [msmX] (relation type not given).
Chitobiose is linked to the complex of GZL_01517 [chiG] + GZL_01516 [chiF] + GZL_01515 [chiE] (relation type not given).
alpha-1,5-L-Arabinobiose/alpha-1,5-L-Arabinotriose/alpha-1,5-L-Arabinotetraose is linked to GZL_04088 [msmX] (relation type not given).
Chitobiose is linked to the complex of GZL_03473 [dasC]/GZL_00892 [dasC] + GZL_03474 [dasB]/GZL_00893 [dasB] + GZL_03475 [dasA]/GZL_00894 [dasA] + GZL_04088 [msmX] (relation type not given).
Coelichelin/Fe-enterobactin is linked to the complex of GZL_06729 [desE] group (GZL_06729 [desE], GZL_02549 [desE], GZL_06214 [fagD], GZL_04015 [fagD], GZL_08964 [fagD]) + GZL_04012 [fepD]/GZL_06730 [fepD]/GZL_08963 [fepD] + GZL_04014 [fepC]/GZL_06732 [fepC] + GZL_04013 [fepG]/GZL_06731 [fepG]/GZL_08962 [fepG] (relation type not given).
D-Glucose/D-Mannose is linked to GZL_04088 [msmX] (relation type not given).
Adenosine/Inosine/Uridine is linked to the complex of GZL_03797 [bmpA] + GZL_03794 [nupC] + GZL_03796 [nupA] + GZL_03795 [nupB] (relation type not given).
Zinc cation is linked to the complex of GZL_05891 [znuC]/GZL_08323 [znuC] + GZL_08324 [znuB]/GZL_05890 [znuB] + GZL_08325 [znuA]/GZL_05892 [znuA] (relation type not given).
D-Xylose is linked to the complex of GZL_02793 [xylG] + GZL_02792 [xylH] + GZL_02794 [xylF]/GZL_01719 [xylF] (relation type not given).
AI-2/D-Ribose/D-Xylose is linked to the complex of GZL_09132 [rbsA]/GZL_06087 [rbsA] + GZL_09131 [rbsC] + GZL_09130 [rbsB]/GZL_06998 [rbsB] (relation type not given).
Biotin is linked to GZL_05779 [bioY] (relation type not given).
Biotin is linked to the complex of GZL_06176 [ecfT] + GZL_05779 [bioY] (relation type not given).

Genes:
GZL_01799: putative sulfonate-binding protein precursor [K15553]
GZL_07842: ABC transporter substrate-binding protein [K15553]
GZL_02717: aliphatic sulfonates family ABC transporter C substrate-binding protein [K15553]
GZL_01797: putative ABC transporter permease protein [K15554]
GZL_02719: putative transport system integral membrane protein [K15554]
GZL_07841: binding-protein-dependent transport systems inner membrane component [K15554]
GZL_01798: ABC transporter ATP-binding protein [K15555; EC 7.6.2.14]
GZL_02718: putative ABC-type nitrate/taurine/sulfonate/bicarbonate transport system C ATPase component [K15555; EC 7.6.2.14]
GZL_07840: nodulation ABC transporter NodI [K15555; EC 7.6.2.14]
GZL_07699: ABC transporter substrate-binding periplasmic transport [K02020]
GZL_07700: putative ABC transporter ATPase and permease component [K02017, K02018; EC 7.3.2.5]
GZL_03117: ABC transporter C periplasmic binding protein C thiB subfamily [K02064]
GZL_03116: ABC transporter integral membrane protein [K02063]
GZL_03115: putative ABC transporter [K02062; EC 7.6.2.15]
GZL_03095: extracellular solute-binding protein family 1 [K11069]
GZL_03100: ABC transporter solute-binding protein [K11069]
GZL_03091: binding-protein-dependent transport systems inner membrane component [K11070]
GZL_03092: polyamine ABC-transporter integral memb rane protein [K11071]
GZL_03094: polyamine ABC transporter ATP-binding protein [K11072; EC 7.6.2.11]
GZL_05600: putative 2-aminoethylphosphonate-binding periplasmic protein [K11081]
GZL_05599: putative 2-aminoethylphosphonate transport system permease protein phnV [K11082]
GZL_05598: 2-aminoethylphosphonate ABC transporter C permease protein [K11083]
GZL_05597: 2-aminoethylphosphonate ABC transporter ATP-binding protein [K11084]
GZL_03857: putative glycine betaine-binding lipoprotein [K02002]
GZL_07045: putative glycine betaine ABC transporter substrate-binding and permease component [K02001]
GZL_03858: binding-protein-dependent transport systems inner membrane component [K02001]
GZL_03860: choline ABC transporter C ATP-binding protein [K02000; EC 7.6.2.9]
GZL_07044: putative glycine betaine ABC transporter ATP-binding protein [K02000; EC 7.6.2.9]
GZL_04265: amino acid ABC transporter amino acid-binding protein [K05845]
GZL_04778: amino acid ABC transporter amino acid-binding protein [K05845]
GZL_05527: ABC transporter substrate-binding protein [K05845]
GZL_04266: putative ABC transporter permease protein [K05846]
GZL_04267: putative ABC transporter permease protein [K05846]
GZL_04775: ABC transporter permease [K05846]
GZL_04777: Glycine betaine ABC transport system permease protein [K05846]
GZL_05528: permease membrane component [K05846]
GZL_05530: permease membrane component [K05846]
GZL_04268: glycine betaine/L-proline ABC transporter C ATPase subunit [K05847; EC 7.6.2.9]
GZL_04779: ABC transporter ATP-binding protein [K05847; EC 7.6.2.9]
GZL_05529: 2-aminoethylphosphonate ABC transport system C ATP-binding component PhnT [K05847; EC 7.6.2.9]
GZL_04088: msiK [K10112; EC 7.5.2.-]
GZL_06293: acarbose/maltose binding protein GacH [K15770]
GZL_06294: putative maltose ABC transporter permease protein [K15771]
GZL_06295: binding-protein-dependent transport systems inner membrane component [K15772]
GZL_07366: substrate binding protein [K10227]
GZL_07365: putative ABC transporter permease protein [K10228]
GZL_07364: integral membrane sugar transport protein [K10229]
GZL_05485: extracellular solute-binding protein family 1 [K10232]
GZL_05484: binding-protein-dependent transport systems inner membrane component [K10233]
GZL_05483: putative ABC transporter permease protein [K10234]
GZL_06655: extracellular solute-binding protein family 1 [K10236]
GZL_02799: ABC transporter solute-binding protein [K10200]
GZL_02798: ABC transporter permease [K10201]
GZL_02797: transmembrane protein [K10202]
GZL_03475: sugar transporter sugar binding protein [K17329]
GZL_00894: extracellular solute-binding protein family 1 [K17329]
GZL_03474: sugar transporter integral membrane protein [K17330]
GZL_00893: putative sugar ABC transporter permease protein [K17330]
GZL_03473: binding-protein-dependent transport systems inner membrane component [K17331]
GZL_00892: sugar ABC transporter permease [K17331]
GZL_01515: solute-binding protein [K17244]
GZL_01516: transport system permease [K17245]
GZL_01517: ABC transporter permease [K17246]
GZL_03797: Lipoprotein [K07335]
GZL_03795: sugar ABC transporter integral membrane protein [K23535]
GZL_03794: Sugar ABC transporter integral membrane protein [K23536]
GZL_03796: ABC transporter related protein [K23537]
GZL_09130: ribose ABC transporter C periplasmic ribose-binding protein [K10439]
GZL_06998: periplasmic binding protein/LacI transcriptional regulator [K10439]
GZL_09131: ribose ABC transporter [K10440]
GZL_09132: ABC transporter ATP-binding protein [K10441; EC 7.5.2.7]
GZL_06087: ABC transporter related protein [K10441; EC 7.5.2.7]
GZL_02794: solute-binding protein [K10543]
GZL_01719: solute-binding protein [K10543]
GZL_02792: putative ABC transporter permease protein [K10544]
GZL_02793: ABC transporter [K10545; EC 7.5.2.10]
GZL_04178: putative high-affinity phosphate-binding protein [K02040]
GZL_07124: Phosphate-binding protein pstS 3 [K02040]
GZL_04179: phosphate ABC transport system permease protein [K02037]
GZL_04180: phosphate ABC transporter C permease protein PstA [K02038]
GZL_04181: Phosphate transport ATP-binding protein PstB [K02036; EC 7.3.2.1]
GZL_02977: putative glutamate ABC transporter substrate-binding protein [K10005]
GZL_04028: ABC-type transporter C periplasmic subunit family 3 [K10005]
GZL_02572: Glutamate-binding protein of ABC transporter system [K10005]
GZL_02978: polar amino acid ABC transporter C inner membrane subunit [K10006]
GZL_02571: glutamate permease [K10006]
GZL_02979: polar amino acid ABC transporter C inner membrane subunit [K10007]
GZL_02570: polar amino acid ABC transporter C inner membrane subunit [K10007]
GZL_02976: putative glutamate ABC transporter ATP-binding protein [K10008; EC 7.4.2.1]
GZL_06532: Extracellular ligand-binding receptor [K01999]
GZL_03948: hypothetical protein [K01999]
GZL_06531: inner-membrane translocator [K01997]
GZL_06530: putative branched-chain amino acid ABC transporter permease protein [K01998]
GZL_06529: putative branched-chain amino acid ABC transporter ATP-binding protein [K01995]
GZL_06528: urea ABC transporter C ATP-binding protein UrtE [K01996]
GZL_07139: lipoprotein [K02073]
GZL_00832: hypothetical protein [K02073]
GZL_07138: ABC transporter permease [K02072]
GZL_00830: ABC transporter C permease protein [K02072]
GZL_07137: putative ABC transporter ATP-binding protein [K02071]
GZL_00831: ABC transporter-like protein [K02071]
GZL_03595: peptide ABC transporter substrate-binding protein [K15580]
GZL_03594: oligopeptide ABC transporter substrate-binding protein [K15581]
GZL_03593: Oligopeptide transport system permease protein OppC [K15582]
GZL_03592: peptide transport system ATP-binding protein [K15583]
GZL_03591: putative peptide ABC transporter ATP-binding protein [K10823]
GZL_00836: extracellular solute-binding dependent transport lipoprotein [K13889]
GZL_00835: peptide ABC transporter permease protein [K13890]
GZL_00834: peptide ABC transporter permease protein [K13891]
GZL_00833: oligopeptide/dipeptide ABC superfamily ATP binding cassette transporter [K13892]
GZL_06729: Periplasmic binding protein [K25287]
GZL_02549: periplasmic binding protein [K25287]
GZL_06214: periplasmic binding protein [K25286]
GZL_04015: periplasmic binding protein [K25286]
GZL_08964: periplasmic binding protein [K25286]
GZL_04012: ferric enterobactin transport system permease [K23186]
GZL_06730: ferrichrome ABC transport system permease protein [K23186]
GZL_08963: iron ABC transporter [K23186]
GZL_04013: iron ABC transporter [K23187]
GZL_06731: ferric enterobactin transport system C permease component [K23187]
GZL_08962: transport system permease protein [K23187]
GZL_04014: ferric enterobactin transport ATP-binding protein [K23188; EC 7.2.2.17, 7.2.2.-]
GZL_06732: iron-siderophore uptake system ATP-binding component [K23188; EC 7.2.2.17, 7.2.2.-]
GZL_08325: periplasmic solute binding protein [K09815]
GZL_05892: periplasmic solute binding protein [K09815]
GZL_08324: hypothetical protein [K09816]
GZL_05890: ABC-3 protein [K09816]
GZL_05891: ABC transporter related protein [K09817; EC 7.2.2.20]
GZL_08323: ABC transporter [K09817; EC 7.2.2.20]
GZL_05779: biotin synthase [K03523]
GZL_06176: putative integral membrane protein [K16785]
GZL_05463: polysaccharide ABC transporter transmembrane protein [K09692]
GZL_01988: putative ABC transporter membrane component [K09692]
GZL_05462: ABC transporter ATP-binding component [K09693; EC 7.5.2.4]
GZL_01987: teichoic acids export ATP-binding protein TagH (Teichoicacid-transporting ATPase) [K09693; EC 7.5.2.4]
GZL_02761: ABC transport system transmembrane protein [K09813]
GZL_02762: ABC transport system ATP-binding protein [K09814; EC 7.6.2.-]
GZL_06269: ABC transporter transmembrane component [K18233]
GZL_06270: daunorubicin resistance ATP-binding protein DrrA [K18232]
GZL_05495: cell division protein FtsX [K09811]
GZL_05494: cell division ATP-binding protein FtsE [K09812]
GZL_04138: putative ABC transporter [K18887]
GZL_00803: NysH [K18887]
GZL_09200: PimA protein [K18887]
GZL_04137: conserved membrane protein of unknown function [K18888]
GZL_00804: NysG [K18888]
GZL_09199: ScnB [K18888]
GZL_04608: ABC transporter [K16014]
GZL_09078: putative ABC transporter ATP-binding protein [K18230]
GZL_00359: ABC transporter related protein [K18230]
GZL_02946: putative antibiotic resistance ABC transporter protein [K18230]
GZL_00739: carbomycin resistance protein [K18230]
